One subsystem of AGORA2 Shigella dysenteriae 1617, a genome-scale metabolic model of Shigella dysenteriae 1617, version 2.01: 1049 reactions (part 3 of 6).

reaction | equation | compartment | EC | gene rule | PMID
cerivastatin-M23-glucuronide diffusion extracellular to periplasm | cerivastatin-M23-glucuronide [extracellular space] <=> cerivastatin-M23-glucuronide [periplasm] | several | - | - | -
Glucuronate transport in via proton symport cerivastatin-M23-glucuronide, periplasmatic | cerivastatin-M23-glucuronide [periplasm] + proton [periplasm] => cerivastatin-M23-glucuronide [cytosol] + proton [cytosol] | several | - | - | -
Cytidine diffusion extracellular to periplasm | Cytidine [extracellular space] <=> Cytidine [periplasm] | several | - | - | -
cytidine transport in via proton symport, periplasmatic | Cytidine [periplasm] + proton [periplasm] => Cytidine [cytosol] + proton [cytosol] | several | - | - | -
Cytidine Transport in via Sodium Symport, periplasmatic | Cytidine [periplasm] + Sodium [periplasm] => Cytidine [cytosol] + Sodium [cytosol] | several | - | - | -
Clonazepam diffusion extracellular to periplasm | Clonazepam [extracellular space] <=> Clonazepam [periplasm] | several | - | - | -
Deaminated Amiodarone Glucuronide (M14) diffusion extracellular to periplasm | Deaminated Amiodarone Glucuronide (M14) [extracellular space] <=> Deaminated Amiodarone Glucuronide (M14) [periplasm] | several | - | - | -
Glucuronate transport in via proton symport Deaminated Amiodarone Glucuronide (M14), periplasmatic | Deaminated Amiodarone Glucuronide (M14) [periplasm] + proton [periplasm] => Deaminated Amiodarone Glucuronide (M14) [cytosol] + proton [cytosol] | several | - | - | -
beta-glucuronidase reaction product export Deaminated Amiodarone (M5), periplasmatic | Deaminated Amiodarone (M5) [cytosol] => Deaminated Amiodarone (M5) [periplasm] | several | - | - | -
Deaminated Amiodarone (M5) diffusion extracellular to periplasm | Deaminated Amiodarone (M5) [extracellular space] <=> Deaminated Amiodarone (M5) [periplasm] | several | - | - | -
2-deoxyadenosine diffusion extracellular to periplasm | 2-deoxyadenosine [extracellular space] <=> 2-deoxyadenosine [periplasm] | several | - | - | -
deoxyadenosine transport in via proton symport reversible, periplasmatic | 2-deoxyadenosine [periplasm] + proton [periplasm] <=> 2-deoxyadenosine [cytosol] + proton [cytosol] | several | - | - | -
Diclofenac Acyl Glucuronide diffusion extracellular to periplasm | Diclofenac Acyl Glucuronide [extracellular space] <=> Diclofenac Acyl Glucuronide [periplasm] | several | - | - | -
Glucuronate transport in via proton symport Diclofenac Acyl Glucuronide, periplasmatic | Diclofenac Acyl Glucuronide [periplasm] + proton [periplasm] => Diclofenac Acyl Glucuronide [cytosol] + proton [cytosol] | several | - | - | -
beta-glucuronidase reaction product export Diclofenac, periplasmatic | Diclofenac [cytosol] => Diclofenac [periplasm] | several | - | - | -
Diclofenac diffusion extracellular to periplasm | Diclofenac [extracellular space] <=> Diclofenac [periplasm] | several | - | - | -
Deoxycytidine diffusion extracellular to periplasm | Deoxycytidine [extracellular space] <=> Deoxycytidine [periplasm] | several | - | - | -
deoxycytidine transport in via proton symport reversible, periplasmatic | Deoxycytidine [periplasm] + proton [periplasm] <=> Deoxycytidine [cytosol] + proton [cytosol] | several | - | - | -
Di-N-Desethylamiodarone Glucuronide Conjugate (DDEA_Glc)  diffusion extracellular to periplasm | Di-N-Desethylamiodarone Glucuronide Conjugate (DDEA_Glc) [extracellular space] <=> Di-N-Desethylamiodarone Glucuronide Conjugate (DDEA_Glc) [periplasm] | several | - | - | -
Glucuronate transport in via proton symport Di-N-Desethylamiodarone Glucuronide Conjugate (DDEA_Glc), periplasmatic | Di-N-Desethylamiodarone Glucuronide Conjugate (DDEA_Glc) [periplasm] + proton [periplasm] => Di-N-Desethylamiodarone Glucuronide Conjugate (DDEA_Glc) [cytosol] + proton [cytosol] | several | - | - | -
beta-glucuronidase reaction product export Di-N-Desethylamiodarone (DDEA), periplasmatic | Di-N-Desethylamiodarone (DDEA) [cytosol] => Di-N-Desethylamiodarone (DDEA) [periplasm] | several | - | - | -
Di-N-Desethylamiodarone (DDEA)  diffusion extracellular to periplasm | Di-N-Desethylamiodarone (DDEA) [extracellular space] <=> Di-N-Desethylamiodarone (DDEA) [periplasm] | several | - | - | -
Desmethylastemozole Glucuronide diffusion extracellular to periplasm | Desmethylastemozole Glucuronide [extracellular space] <=> Desmethylastemozole Glucuronide [periplasm] | several | - | - | -
Glucuronate transport in via proton symport Desmethylastemozole Glucuronide, periplasmatic | Desmethylastemozole Glucuronide [periplasm] + proton [periplasm] => Desmethylastemozole Glucuronide [cytosol] + proton [cytosol] | several | - | - | -
beta-glucuronidase reaction product export Desmethylastemizole, periplasmatic | Desmethylastemizole [cytosol] => Desmethylastemizole [periplasm] | several | - | - | -
Desmethylastemizole diffusion extracellular to periplasm | Desmethylastemizole [extracellular space] <=> Desmethylastemizole [periplasm] | several | - | - | -
Gemcitabine diffusion extracellular to periplasm | Gemcitabine [extracellular space] <=> Gemcitabine [periplasm] | several | - | - | -
Cytidine Deaminase (Gemcitabine), periplasmatic | Gemcitabine + Water + proton => 2,2-Difluorodeoxyuridine + Ammonium | periplasm | - | - | -
2,2-Difluorodeoxyuridine diffusion extracellular to periplasm | 2,2-Difluorodeoxyuridine [extracellular space] <=> 2,2-Difluorodeoxyuridine [periplasm] | several | - | - | -
Deoxyguanosine diffusion extracellular to periplasm | Deoxyguanosine [extracellular space] <=> Deoxyguanosine [periplasm] | several | - | - | -
deoxyguanosine transport in via proton symport, periplasmatic | Deoxyguanosine [periplasm] + proton [periplasm] => Deoxyguanosine [cytosol] + proton [cytosol] | several | - | - | -
5,6-Dihydro-5-fluorouracil diffusion extracellular to periplasm | 5,6-Dihydro-5-fluorouracil [extracellular space] <=> 5,6-Dihydro-5-fluorouracil [periplasm] | several | - | - | -
5,6-Dihydro 5-Fluoro Uracil Transport via Faciliated Diffusion, periplasmatic | 5,6-Dihydro-5-fluorouracil [periplasm] <=> 5,6-Dihydro-5-fluorouracil [cytosol] | several | - | - | -
Digoxin 16-Glucuronide diffusion extracellular to periplasm | Digoxin 16-Glucuronide [extracellular space] <=> Digoxin 16-Glucuronide [periplasm] | several | - | - | -
Glucuronate transport in via proton symport Digoxin 16-Glucuronide, periplasmatic | Digoxin 16-Glucuronide [periplasm] + proton [periplasm] => Digoxin 16-Glucuronide [cytosol] + proton [cytosol] | several | - | - | -
beta-glucuronidase reaction product export Digoxin, periplasmatic | Digoxin [cytosol] => Digoxin [periplasm] | several | - | - | -
Digoxin diffusion extracellular to periplasm | Digoxin [extracellular space] <=> Digoxin [periplasm] | several | - | - | -
Deoxyinosine diffusion extracellular to periplasm | Deoxyinosine [extracellular space] <=> Deoxyinosine [periplasm] | several | - | - | -
deoxyinosine transport in via proton symport, periplasmatic | Deoxyinosine [periplasm] + proton [periplasm] => Deoxyinosine [cytosol] + proton [cytosol] | several | - | - | -
Deleobuvir Glucuronide diffusion extracellular to periplasm | Deleobuvir Glucuronide [extracellular space] <=> Deleobuvir Glucuronide [periplasm] | several | - | - | -
Glucuronate transport in via proton symport Deleobuvir Glucuronide, periplasmatic | Deleobuvir Glucuronide [periplasm] + proton [periplasm] => Deleobuvir Glucuronide [cytosol] + proton [cytosol] | several | - | - | -
beta-glucuronidase reaction product export Deleobuvir, periplasmatic | Deleobuvir [cytosol] => Deleobuvir [periplasm] | several | - | - | -
Deleobuvir diffusion extracellular to periplasm | Deleobuvir [extracellular space] <=> Deleobuvir [periplasm] | several | - | - | -
Dimethyl sulfoxide diffusion extracellular to periplasm | Dimethyl sulfoxide [extracellular space] <=> Dimethyl sulfoxide [periplasm] | several | - | - | -
Dimethyl sulfide diffusion extracellular to periplasm | Dimethyl sulfide [extracellular space] <=> Dimethyl sulfide [periplasm] | several | - | - | -
beta-glucuronidase reaction product export 5-O-Desmethyl Donepezil, periplasmatic | 5-O-Desmethyl Donepezil [cytosol] => 5-O-Desmethyl Donepezil [periplasm] | several | - | - | -
5-O-Desmethyl Donepezil diffusion extracellular to periplasm | 5-O-Desmethyl Donepezil [extracellular space] <=> 5-O-Desmethyl Donepezil [periplasm] | several | - | - | -
beta-glucuronidase reaction product export 6-O-Desmethyldonepezil, periplasmatic | 6-O-Desmethyldonepezil [cytosol] => 6-O-Desmethyldonepezil [periplasm] | several | - | - | -
6-O-Desmethyldonepezil diffusion extracellular to periplasm | 6-O-Desmethyldonepezil [extracellular space] <=> 6-O-Desmethyldonepezil [periplasm] | several | - | - | -
Donepezil Metabolite M11 diffusion extracellular to periplasm | Donepezil Metabolite M11 [extracellular space] <=> Donepezil Metabolite M11 [periplasm] | several | - | - | -
Glucuronate transport in via proton symport Donepezil Metabolite M11, periplasmatic | Donepezil Metabolite M11 [periplasm] + proton [periplasm] => Donepezil Metabolite M11 [cytosol] + proton [cytosol] | several | - | - | -
Donepezil Metabolite M12 diffusion extracellular to periplasm | Donepezil Metabolite M12 [extracellular space] <=> Donepezil Metabolite M12 [periplasm] | several | - | - | -
Glucuronate transport in via proton symport Donepezil Metabolite M12, periplasmatic | Donepezil Metabolite M12 [periplasm] + proton [periplasm] => Donepezil Metabolite M12 [cytosol] + proton [cytosol] | several | - | - | -
Donepezil Metabolite M13 diffusion extracellular to periplasm | Donepezil Metabolite M13 [extracellular space] <=> Donepezil Metabolite M13 [periplasm] | several | - | - | -
Glucuronate transport in via proton symport Donepezil Metabolite M13, periplasmatic | Donepezil Metabolite M13 [periplasm] + proton [periplasm] => Donepezil Metabolite M13 [cytosol] + proton [cytosol] | several | - | - | -
Donepezil Metabolite M14 diffusion extracellular to periplasm | Donepezil Metabolite M14 [extracellular space] <=> Donepezil Metabolite M14 [periplasm] | several | - | - | -
Glucuronate transport in via proton symport Donepezil Metabolite M14, periplasmatic | Donepezil Metabolite M14 [periplasm] + proton [periplasm] => Donepezil Metabolite M14 [cytosol] + proton [cytosol] | several | - | - | -
beta-glucuronidase reaction product export Donepezil Metabolite M9, periplasmatic | Donepezil Metabolite M9 [cytosol] => Donepezil Metabolite M9 [periplasm] | several | - | - | -
Donepezil Metabolite M9 diffusion extracellular to periplasm | Donepezil Metabolite M9 [extracellular space] <=> Donepezil Metabolite M9 [periplasm] | several | - | - | -
Etravarine Dihydroxylated Glucuronide diffusion extracellular to periplasm | Etravarine Dihydroxylated Glucuronide [extracellular space] <=> Etravarine Dihydroxylated Glucuronide [periplasm] | several | - | - | -
Glucuronate transport in via proton symport Etravarine Dihydroxylated Glucuronide, periplasmatic | Etravarine Dihydroxylated Glucuronide [periplasm] + proton [periplasm] => Etravarine Dihydroxylated Glucuronide [cytosol] + proton [cytosol] | several | - | - | -
beta-glucuronidase reaction product export Etravarine Dihydroxylated (M4  M5  M6), periplasmatic | Etravarine Dihydroxylated (M4, M5, M6) [cytosol] => Etravarine Dihydroxylated (M4, M5, M6) [periplasm] | several | - | - | -
Etravarine Dihydroxylated (M4, M5, M6) diffusion extracellular to periplasm | Etravarine Dihydroxylated (M4, M5, M6) [extracellular space] <=> Etravarine Dihydroxylated (M4, M5, M6) [periplasm] | several | - | - | -
Dihydroxyvoriconazole Glucuronide diffusion extracellular to periplasm | Dihydroxyvoriconazole Glucuronide [extracellular space] <=> Dihydroxyvoriconazole Glucuronide [periplasm] | several | - | - | -
Glucuronate transport in via proton symport Dihydroxyvoriconazole Glucuronide, periplasmatic | Dihydroxyvoriconazole Glucuronide [periplasm] + proton [periplasm] => Dihydroxyvoriconazole Glucuronide [cytosol] + proton [cytosol] | several | - | - | -
beta-glucuronidase reaction product export Dihydroxyvoriconazole, periplasmatic | Dihydroxyvoriconazole [cytosol] => Dihydroxyvoriconazole [periplasm] | several | - | - | -
Dihydroxyvoriconazole diffusion extracellular to periplasm | Dihydroxyvoriconazole [extracellular space] <=> Dihydroxyvoriconazole [periplasm] | several | - | - | -
2-deoxy-D-ribose diffusion extracellular to periplasm | 2-deoxy-D-ribose [extracellular space] <=> 2-deoxy-D-ribose [periplasm] | several | - | - | -
Deoxyribose transport via ABC system, periplasmatic | ATP [cytosol] + 2-deoxy-D-ribose [periplasm] + Water [cytosol] => ADP [cytosol] + 2-deoxy-D-ribose [cytosol] + proton [cytosol] + hydrogenphosphate [cytosol] | several | - | - | -
Deoxyuridine diffusion extracellular to periplasm | Deoxyuridine [extracellular space] <=> Deoxyuridine [periplasm] | several | - | - | -
deoxyuridine transport in via proton symport, periplasmatic | Deoxyuridine [periplasm] + proton [periplasm] => Deoxyuridine [cytosol] + proton [cytosol] | several | - | - | -
Dextrorphan O-Glucuronide diffusion extracellular to periplasm | Dextrorphan O-Glucuronide [extracellular space] <=> Dextrorphan O-Glucuronide [periplasm] | several | - | - | -
Glucuronate transport in via proton symport Dextrorphan O-Glucuronide, periplasmatic | Dextrorphan O-Glucuronide [periplasm] + proton [periplasm] => Dextrorphan O-Glucuronide [cytosol] + proton [cytosol] | several | - | - | -
beta-glucuronidase reaction product export Dextrorphan, periplasmatic | Dextrorphan [cytosol] => Dextrorphan [periplasm] | several | - | - | -
Dextrorphan diffusion extracellular to periplasm | Dextrorphan [extracellular space] <=> Dextrorphan [periplasm] | several | - | - | -
Efavirenz Glucuronide diffusion extracellular to periplasm | Efavirenz Glucuronide [extracellular space] <=> Efavirenz Glucuronide [periplasm] | several | - | - | -
Glucuronate transport in via proton symport Efavirenz Glucuronide, periplasmatic | Efavirenz Glucuronide [periplasm] + proton [periplasm] => Efavirenz Glucuronide [cytosol] + proton [cytosol] | several | - | - | -
beta-glucuronidase reaction product export Efavirenz, periplasmatic | Efavirenz [cytosol] => Efavirenz [periplasm] | several | - | - | -
Efavirenz diffusion extracellular to periplasm | Efavirenz [extracellular space] <=> Efavirenz [periplasm] | several | - | - | -
Eltrombopag Glucuronide (M2) diffusion extracellular to periplasm | Eltrombopag Glucuronide (M2) [extracellular space] <=> Eltrombopag Glucuronide (M2) [periplasm] | several | - | - | -
Glucuronate transport in via proton symport Eltrombopag Glucuronide (M2), periplasmatic | Eltrombopag Glucuronide (M2) [periplasm] + proton [periplasm] => Eltrombopag Glucuronide (M2) [cytosol] + proton [cytosol] | several | - | - | -
Eltrombopag M3 (Glucuronide Conjugate) diffusion extracellular to periplasm | Eltrombopag M3 (Glucuronide Conjugate) [extracellular space] <=> Eltrombopag M3 (Glucuronide Conjugate) [periplasm] | several | - | - | -
Glucuronate transport in via proton symport Eltrombopag M3 (Glucuronide Conjugate), periplasmatic | Eltrombopag M3 (Glucuronide Conjugate) [periplasm] + proton [periplasm] => Eltrombopag M3 (Glucuronide Conjugate) [cytosol] + proton [cytosol] | several | - | - | -
Eltrombopag M4 (Glucuronide Conjugate) diffusion extracellular to periplasm | Eltrombopag M4 (Glucuronide Conjugate) [extracellular space] <=> Eltrombopag M4 (Glucuronide Conjugate) [periplasm] | several | - | - | -
Glucuronate transport in via proton symport Eltrombopag M4 (Glucuronide Conjugate), periplasmatic | Eltrombopag M4 (Glucuronide Conjugate) [periplasm] + proton [periplasm] => Eltrombopag M4 (Glucuronide Conjugate) [cytosol] + proton [cytosol] | several | - | - | -
beta-glucuronidase reaction product export Eltrombopag, periplasmatic | Eltrombopag [cytosol] => Eltrombopag [periplasm] | several | - | - | -
Eltrombopag diffusion extracellular to periplasm | Eltrombopag [extracellular space] <=> Eltrombopag [periplasm] | several | - | - | -
17beta-estradiol 3-glucosiduronic acid diffusion extracellular to periplasm | 17beta-estradiol 3-glucosiduronic acid [extracellular space] <=> 17beta-estradiol 3-glucosiduronic acid [periplasm] | several | - | - | -
Glucuronate transport in via proton symport estradiol-17-glucuronide, periplasmatic | 17beta-estradiol 3-glucosiduronic acid [periplasm] + proton [periplasm] => 17beta-estradiol 3-glucosiduronic acid [cytosol] + proton [cytosol] | several | - | - | -
beta-glucuronidase reaction product export estradiol, periplasmatic | Estradiol c [cytosol] => Estradiol c [periplasm] | several | - | - | -
estradiol diffusion extracellular to periplasm | Estradiol c [extracellular space] <=> Estradiol c [periplasm] | several | - | - | -
16-Glucuronide-estriol diffusion extracellular to periplasm | 16-Glucuronide-estriol [extracellular space] <=> 16-Glucuronide-estriol [periplasm] | several | - | - | -
Glucuronate transport in via proton symport estriol-16-glucuronide, periplasmatic | 16-Glucuronide-estriol [periplasm] + proton [periplasm] => 16-Glucuronide-estriol [cytosol] + proton [cytosol] | several | - | - | -
beta-glucuronidase reaction product export estriol, periplasmatic | Estriol c [cytosol] => Estriol c [periplasm] | several | - | - | -
estriol diffusion extracellular to periplasm | Estriol c [extracellular space] <=> Estriol c [periplasm] | several | - | - | -
estrone 3-glucosiduronic acid diffusion extracellular to periplasm | estrone 3-glucosiduronic acid [extracellular space] <=> estrone 3-glucosiduronic acid [periplasm] | several | - | - | -
Glucuronate transport in via proton symport Estrone-3-glucuronide, periplasmatic | estrone 3-glucosiduronic acid [periplasm] + proton [periplasm] => estrone 3-glucosiduronic acid [cytosol] + proton [cytosol] | several | - | - | -
estrone diffusion extracellular to periplasm | Estrone cytosol [extracellular space] <=> Estrone cytosol [periplasm] | several | - | - | -
beta-glucuronidase reaction product export estrone, periplasmatic | Estrone cytosol [cytosol] => Estrone cytosol [periplasm] | several | - | - | -
ethanesulfonate diffusion extracellular to periplasm | ethanesulfonate [extracellular space] <=> ethanesulfonate [periplasm] | several | - | - | -
ethanesulfonate transport via ABC system, periplasmatic | ATP [cytosol] + ethanesulfonate [periplasm] + Water [cytosol] => ADP [cytosol] + ethanesulfonate [cytosol] + proton [cytosol] + hydrogenphosphate [cytosol] | several | - | - | -
ethanol diffusion extracellular to periplasm | Ethanol [extracellular space] <=> Ethanol [periplasm] | several | - | - | -
ethanol reversible transport via proton symport, periplasmatic | Ethanol [periplasm] + proton [periplasm] <=> Ethanol [cytosol] + proton [cytosol] | several | - | - | -
Ezetimibe Glucuronide diffusion extracellular to periplasm | Ezetimibe Glucuronide [extracellular space] <=> Ezetimibe Glucuronide [periplasm] | several | - | - | -
Glucuronate transport in via proton symport Ezetimibe Glucuronide, periplasmatic | Ezetimibe Glucuronide [periplasm] + proton [periplasm] => Ezetimibe Glucuronide [cytosol] + proton [cytosol] | several | - | - | -
beta-glucuronidase reaction product export Ezetimibe, periplasmatic | Ezetimibe [cytosol] => Ezetimibe [periplasm] | several | - | - | -
Ezetimibe diffusion extracellular to periplasm | Ezetimibe [extracellular space] <=> Ezetimibe [periplasm] | several | - | - | -
Fe2+ diffusion extracellular to periplasm | Fe2+ [extracellular space] <=> Fe2+ [periplasm] | several | - | - | -
iron (II) transport via ABC system, periplasmatic | ATP [cytosol] + Fe2+ [periplasm] + Water [cytosol] => ADP [cytosol] + Fe2+ [cytosol] + proton [cytosol] + hydrogenphosphate [cytosol] | several | - | - | -
Fe3+ diffusion extracellular to periplasm | Fe3+ [extracellular space] <=> Fe3+ [periplasm] | several | - | - | -
iron (III) transport via ABC system, periplasmatic | ATP [cytosol] + Fe3+ [periplasm] + Water [cytosol] => ADP [cytosol] + Fe3+ [cytosol] + proton [cytosol] + hydrogenphosphate [cytosol] | several | 3.6.3.30 | - | -
Ferrichrome diffusion extracellular to periplasm | Ferrichrome [extracellular space] <=> Ferrichrome [periplasm] | several | - | - | -
Ferrichrome transport via ABC module, periplasmatic | ATP [cytosol] + Ferrichrome [periplasm] + Water [cytosol] => ADP [cytosol] + Ferrichrome [cytosol] + proton [cytosol] + hydrogenphosphate [cytosol] | several | 3.6.3.34 | - | -
Formate diffusion extracellular to periplasm | Formate [extracellular space] <=> Formate [periplasm] | several | - | - | -
formate transport in via proton symport, periplasmatic | Formate [periplasm] + proton [periplasm] <=> Formate [cytosol] + proton [cytosol] | several | - | - | -
D-Fructose diffusion extracellular to periplasm | D-Fructose [extracellular space] <=> D-Fructose [periplasm] | several | - | - | -
D-fructose transport via PEP:Pyr PTS, periplasmatic | D-Fructose [periplasm] + Phosphoenolpyruvate [cytosol] => D-Fructose 1-phosphate [cytosol] + Pyruvate [cytosol] | several | - | - | -
L-Fucose 1-phosphate diffusion extracellular to periplasm | L-Fucose 1-phosphate [extracellular space] <=> L-Fucose 1-phosphate [periplasm] | several | - | - | -
Fucose 1-phosphate transport via phosphate antiport, periplasmatic | L-Fucose 1-phosphate [periplasm] + 2 hydrogenphosphate [cytosol] <=> L-Fucose 1-phosphate [cytosol] + 2 hydrogenphosphate [periplasm] | several | - | - | -
Fumarate diffusion extracellular to periplasm | Fumarate [extracellular space] <=> Fumarate [periplasm] | several | - | - | -
Fumarate transport via proton symport (2 H), periplasmatic | Fumarate [periplasm] + 2 proton [periplasm] => Fumarate [cytosol] + 2 proton [cytosol] | several | - | - | -
fluvstatin-glucuronide diffusion extracellular to periplasm | fluvstatin-glucuronide [extracellular space] <=> fluvstatin-glucuronide [periplasm] | several | - | - | -
Glucuronate transport in via proton symport fluvstatin-glucuronide, periplasmatic | fluvstatin-glucuronide [periplasm] + proton [periplasm] => fluvstatin-glucuronide [cytosol] + proton [cytosol] | several | - | - | -
des-isopropyl-dihydro-fluvastatin-tetranor-glucuronide diffusion extracellular to periplasm | des-isopropyl-dihydro-fluvastatin-tetranor-glucuronide [extracellular space] <=> des-isopropyl-dihydro-fluvastatin-tetranor-glucuronide [periplasm] | several | - | - | -
Glucuronate transport in via proton symport des-isopropyl-dihydro-fluvastatin-tetranor-glucuronide, periplasmatic | des-isopropyl-dihydro-fluvastatin-tetranor-glucuronide [periplasm] + proton [periplasm] => des-isopropyl-dihydro-fluvastatin-tetranor-glucuronide [cytosol] + proton [cytosol] | several | - | - | -
beta-glucuronidase reaction product export des-isopropyl-dihydro-fluvastatin-tetranor, periplasmatic | des-isopropyl-dihydro-fluvastatin-tetranor [cytosol] => des-isopropyl-dihydro-fluvastatin-tetranor [periplasm] | several | - | - | -
des-isopropyl-dihydro-fluvastatin-tetranor diffusion extracellular to periplasm | des-isopropyl-dihydro-fluvastatin-tetranor [extracellular space] <=> des-isopropyl-dihydro-fluvastatin-tetranor [periplasm] | several | - | - | -
beta-glucuronidase reaction product export fluvastatin, periplasmatic | fluvastatin [cytosol] => fluvastatin [periplasm] | several | - | - | -
fluvastatin diffusion extracellular to periplasm | fluvastatin [extracellular space] <=> fluvastatin [periplasm] | several | - | - | -
D-Glucose 6-phosphate diffusion extracellular to periplasm | D-Glucose 6-phosphate [extracellular space] <=> D-Glucose 6-phosphate [periplasm] | several | - | - | -
Glucose-6-phosphate transport via phosphate antiport, periplasmatic | D-Glucose 6-phosphate [periplasm] + 2 hydrogenphosphate [cytosol] => D-Glucose 6-phosphate [cytosol] + 2 hydrogenphosphate [periplasm] | several | - | - | -
D-Galactonate diffusion extracellular to periplasm | D-Galactonate [extracellular space] <=> D-Galactonate [periplasm] | several | - | - | -
D-galactonate transport via proton symport, reversible, periplasmatic | D-Galactonate [periplasm] + proton [periplasm] <=> D-Galactonate [cytosol] + proton [cytosol] | several | - | - | -
galactitol diffusion extracellular to periplasm | galactitol [extracellular space] <=> galactitol [periplasm] | several | - | - | -
Galactitol transport via PEP:Pyr PTS, periplasmatic | galactitol [periplasm] + Phosphoenolpyruvate [cytosol] => Galactitol 1-phosphate [cytosol] + Pyruvate [cytosol] | several | - | - | -
galacturonate transport in via proton symport, periplasmatic | D-Galacturonate [cytosol] + proton [cytosol] <=> D-Galacturonate [periplasm] + proton [periplasm] | several | - | - | -
D-Galacturonate diffusion extracellular to periplasm | D-Galacturonate [extracellular space] <=> D-Galacturonate [periplasm] | several | - | - | -
D-Galactose diffusion extracellular to periplasm | D-Galactose [extracellular space] <=> D-Galactose [periplasm] | several | - | - | -
D-galactose transport via ABC system, periplasmatic | ATP [cytosol] + D-Galactose [periplasm] + Water [cytosol] => ADP [cytosol] + D-Galactose [cytosol] + proton [cytosol] + hydrogenphosphate [cytosol] | several | 3.6.3.17 | - | -
Galactose Transport (Uniport), periplasmatic | D-Galactose [periplasm] <=> D-Galactose [cytosol] | several | - | - | -
D-Galactose Transport via Proton Symport, periplasmatic | D-Galactose [periplasm] + 2 proton [periplasm] => D-Galactose [cytosol] + 2 proton [cytosol] | several | - | - | -
D-Glucosamine diffusion extracellular to periplasm | D-Glucosamine [extracellular space] <=> D-Glucosamine [periplasm] | several | - | - | -
D-glucosamine transport via PEP:Pyr PTS, periplasmatic | D-Glucosamine [periplasm] + Phosphoenolpyruvate [cytosol] => D-Glucosamine 6-phosphate [cytosol] + Pyruvate [cytosol] | several | - | - | -
gamma-butyrobetaine transport, periplasmatic | gamma-butyrobetaine [cytosol] => gamma-butyrobetaine [periplasm] | several | - | - | -
glycolaldehyde diffusion extracellular to periplasm | glycolaldehyde [extracellular space] <=> glycolaldehyde [periplasm] | several | - | - | -
Glycoaldehydye reversible transport, periplasmatic | glycolaldehyde [periplasm] <=> glycolaldehyde [cytosol] | several | - | - | -
glucuronide-conjugate of 3-methoxy-acetaminophen diffusion extracellular to periplasm | glucuronide-conjugate of 3-methoxy-acetaminophen [extracellular space] <=> glucuronide-conjugate of 3-methoxy-acetaminophen [periplasm] | several | - | - | -
Glucuronate transport in via proton symport glucuronide-conjugate of 3-methoxy-acetaminophen, periplasmatic | glucuronide-conjugate of 3-methoxy-acetaminophen [periplasm] + proton [periplasm] => glucuronide-conjugate of 3-methoxy-acetaminophen [cytosol] + proton [cytosol] | several | - | - | -
D-gluconate diffusion extracellular to periplasm | D-gluconate [extracellular space] <=> D-gluconate [periplasm] | several | - | - | -
D-gluconate transport via proton symport, reversible, periplasmatic | D-gluconate [periplasm] + proton [periplasm] <=> D-gluconate [cytosol] + proton [cytosol] | several | - | - | -
D-glucuronate diffusion extracellular to periplasm | D-glucuronate [extracellular space] <=> D-glucuronate [periplasm] | several | - | - | -
glucuronate transport in via proton symport, periplasmatic | D-glucuronate [periplasm] + proton [periplasm] <=> D-glucuronate [cytosol] + proton [cytosol] | several | - | - | -
D-glucose diffusion extracellular to periplasm | D-glucose [extracellular space] <=> D-glucose [periplasm] | several | - | - | -
D-glucose transport via PEP:Pyr PTS, periplasmatic | D-glucose [periplasm] + Phosphoenolpyruvate [cytosol] => D-Glucose 6-phosphate [cytosol] + Pyruvate [cytosol] | several | - | - | -
L-glutamine diffusion extracellular to periplasm | L-glutamine [extracellular space] <=> L-glutamine [periplasm] | several | - | - | -
L-glutamine transport via ABC system, periplasmatic | ATP [cytosol] + L-glutamine [periplasm] + Water [cytosol] => ADP [cytosol] + L-glutamine [cytosol] + proton [cytosol] + hydrogenphosphate [cytosol] | several | 3.6.3.21 | - | -
Galantamine Glucuronide diffusion extracellular to periplasm | Galantamine Glucuronide [extracellular space] <=> Galantamine Glucuronide [periplasm] | several | - | - | -
Glucuronate transport in via proton symport Galantamine Glucuronide, periplasmatic | Galantamine Glucuronide [periplasm] + proton [periplasm] => Galantamine Glucuronide [cytosol] + proton [cytosol] | several | - | - | -
beta-glucuronidase reaction product export Galantamine, periplasmatic | Galantamine [cytosol] => Galantamine [periplasm] | several | - | - | -
Galantamine diffusion extracellular to periplasm | Galantamine [extracellular space] <=> Galantamine [periplasm] | several | - | - | -
L-glutamate diffusion extracellular to periplasm | L-glutamate [extracellular space] <=> L-glutamate [periplasm] | several | - | - | -
L-glutamate transport via ABC system, periplasmatic | ATP [cytosol] + L-glutamate [periplasm] + Water [cytosol] => ADP [cytosol] + L-glutamate [cytosol] + proton [cytosol] + hydrogenphosphate [cytosol] | several | 3.6.3.21 | - | -
Glycyl-L-asparagine diffusion extracellular to periplasm | Glycyl-L-asparagine [extracellular space] <=> Glycyl-L-asparagine [periplasm] | several | - | - | -
Glycyl-L-asparagine transport via ABC system, periplasmatic | ATP [cytosol] + Glycyl-L-asparagine [periplasm] + Water [cytosol] => ADP [cytosol] + Glycyl-L-asparagine [cytosol] + proton [cytosol] + hydrogenphosphate [cytosol] | several | - | - | -
Glycyl-L-aspartate diffusion extracellular to periplasm | Glycyl-L-aspartate [extracellular space] <=> Glycyl-L-aspartate [periplasm] | several | - | - | -
Glycyl-L-aspartate transport via ABC system, periplasmatic | ATP [cytosol] + Glycyl-L-aspartate [periplasm] + Water [cytosol] => ADP [cytosol] + Glycyl-L-aspartate [cytosol] + proton [cytosol] + hydrogenphosphate [cytosol] | several | - | - | -
glycine betaine diffusion extracellular to periplasm | glycine betaine [extracellular space] <=> glycine betaine [periplasm] | several | - | - | -
Glycine betaine transport via ABC system, periplasmatic | ATP [cytosol] + glycine betaine [periplasm] + Water [cytosol] => ADP [cytosol] + glycine betaine [cytosol] + proton [cytosol] + hydrogenphosphate [cytosol] | several | - | - | -
Glycerol 3-phosphate diffusion extracellular to periplasm | Glycerol 3-phosphate [extracellular space] <=> Glycerol 3-phosphate [periplasm] | several | - | - | -
sn-Glycerol 3-phosphate transport via ABC system, periplasmatic | ATP [cytosol] + Glycerol 3-phosphate [periplasm] + Water [cytosol] => ADP [cytosol] + Glycerol 3-phosphate [cytosol] + proton [cytosol] + hydrogenphosphate [cytosol] | several | 3.6.3.20 | - | -
glycerol-3-phosphate transport in via proton symport irreversible, periplasmatic | Glycerol 3-phosphate [periplasm] + proton [periplasm] => Glycerol 3-phosphate [cytosol] + proton [cytosol] | several | - | - | -
Gly-Cys diffusion extracellular to periplasm | Gly-Cys [extracellular space] <=> Gly-Cys [periplasm] | several | - | - | -
Gly-Cys ABC transporter, periplasmatic | ATP [cytosol] + Gly-Cys [periplasm] + Water [cytosol] => ADP [cytosol] + Gly-Cys [cytosol] + proton [cytosol] + hydrogenphosphate [cytosol] | several | - | - | -
Glycerol diffusion extracellular to periplasm | Glycerol [extracellular space] <=> Glycerol [periplasm] | several | - | - | -
Glycerol Transport via Channel, periplasmatic | Glycerol [cytosol] <=> Glycerol [periplasm] | several | - | - | -
Glycyl-L-glutamine diffusion extracellular to periplasm | Glycyl-L-glutamine [extracellular space] <=> Glycyl-L-glutamine [periplasm] | several | - | - | -
Glycyl-L-glutamine transport via ABC system, periplasmatic | ATP [cytosol] + Glycyl-L-glutamine [periplasm] + Water [cytosol] => ADP [cytosol] + Glycyl-L-glutamine [cytosol] + proton [cytosol] + hydrogenphosphate [cytosol] | several | - | - | -
Glycyl-L-glutamate diffusion extracellular to periplasm | Glycyl-L-glutamate [extracellular space] <=> Glycyl-L-glutamate [periplasm] | several | - | - | -
Glycyl-L-glutamate transport via ABC system, periplasmatic | ATP [cytosol] + Glycyl-L-glutamate [periplasm] + Water [cytosol] => ADP [cytosol] + Glycyl-L-glutamate [cytosol] + proton [cytosol] + hydrogenphosphate [cytosol] | several | - | - | -

Subsystem: Transport, periplasmatic